One subsystem of Rectum.out.p_ctg.gfa.seq.fa.len.linear.fa.bin.313 (ParkinsonLab/ChickenGIT_modeling), a genome-scale metabolic model of an organism or community that the file does not name: 3 reactions and 1 gene.

- L-Serine -> NH3 + Pyruvate in the cytosol. L-serine ammonia-lyase (EC 4.3.1.17, 4.2.1.13), encoded by Rectum_out_p_ctg_gfa_seq_fa_len_linear_f_1589515_1588583.
- L-Serine <-> H2O + Dehydroalanine in the cytosol. L-Serine hydro-lyase (deaminating) (EC 4.3.1.17, 4.2.1.13), no gene assigned.
- H2O + Dehydroalanine -> NH3 + Pyruvate in the cytosol. 2-Aminoacrylate aminohydrolase (EC 4.3.1.17, 4.2.1.13), no gene assigned.

Subsystem: L-serine degradation